KBase model GCF_000008505.1: Reactions with no subsystem (part 2 of 2)
Organism: [Bacillus thuringiensis] serovar konkukian str. 97-27
272 reactions and 232 genes.

- → DNA replication in the cytosol. DNA replication, encoded by BT9727_4333 and BT9727_0006 and BT9727_0019 and BT9727_0002 and BT9727_2504 and BT9727_0027 and BT9727_1985 and BT9727_3609 and BT9727_3355 and BT9727_2460 and BT9727_3473 and BT9727_5154 and BT9727_3798 and BT9727_4033 and BT9727_3574 and BT9727_3589 and BT9727_0276 and BT9727_2152 and BT9727_1392 and BT9727_3799 and BT9727_0275 and BT9727_3354 and BT9727_0005 and BT9727_4060 and BT9727_0001 and BT9727_4309.
- H2O + gly-asp-L ⇌ Glycine + L-Aspartate in the cytosol. aminopeptidase (EC 3.4.13.18), encoded by (BT9727_0128 and BT9727_5038 and BT9727_1446) or BT9727_4633 or BT9727_3940 or BT9727_2284.
- H2O + Gly-Phe ⇌ Glycine + L-Phenylalanine in the cytosol. Gly-Phe aminopeptidase (EC 3.4.11.2), encoded by (BT9727_0128 and BT9727_5038 and BT9727_1446) or BT9727_4633 or BT9727_3940 or BT9727_2284.
- H2O + L-alanylglycine ⇌ Glycine + L-Alanine in the cytosol. aminopeptidase (EC 3.4.13.18), encoded by (BT9727_0128 and BT9727_5038 and BT9727_1446) or BT9727_4633 or BT9727_3940 or BT9727_2284.
- H2O + Gly-Tyr ⇌ Glycine + L-Tyrosine in the cytosol. Gly-Try aminopeptidase (EC 3.4.11.2), encoded by (BT9727_0128 and BT9727_5038 and BT9727_1446) or BT9727_4633 or BT9727_3940 or BT9727_2284.
- H2O + Gly-Gln ⇌ Glycine + L-Glutamine in the cytosol. aminopeptidase (EC 3.4.13.18), encoded by (BT9727_0128 and BT9727_5038 and BT9727_1446) or BT9727_4633 or BT9727_3940 or BT9727_2284.
- H2O + Gly-Cys ⇌ Glycine + L-Cysteine in the cytosol. Gly-Cys aminopeptidase (EC 3.4.11.2), encoded by (BT9727_0128 and BT9727_5038 and BT9727_1446) or BT9727_4633 or BT9727_3940 or BT9727_2284.
- H2O + gly-glu-L ⇌ L-Glutamate + Glycine in the cytosol. methionyl aminopeptidase, encoded by (BT9727_0128 and BT9727_5038 and BT9727_1446) or BT9727_4633 or BT9727_3940 or BT9727_2284.
- ATP + L-Glutamate + 10-Formyltetrahydrofolate → ADP + Phosphate + H+ + 10-Formyl-THF-L-glutamate in the cytosol. 10-Formyltetrahydrofolate:L-glutamate ligase (ADP-forming) (EC 6.3.2.12, 6.3.2.17), encoded by BT9727_4190.
- H2O + ala-L-glu-L ⇌ L-Glutamate + L-Alanine in the cytosol. methionyl aminopeptidase, encoded by (BT9727_0128 and BT9727_5038 and BT9727_1446) or BT9727_4633 or BT9727_3940 or BT9727_2284.
- 2-Oxoglutarate + 4-Hydroxy-L-glutamate ⇌ L-Glutamate + 4-Hydroxy-2-oxoglutarate in the cytosol. 4-Hydroxy-L-glutamate:2-oxoglutarate aminotransferase (EC 2.6.1.23), encoded by BT9727_1426 and BT9727_3499 and BT9727_2820.
- H2O + ala-L-Thr-L ⇌ L-Alanine + L-Threonine in the cytosol. methionyl aminopeptidase, encoded by (BT9727_0128 and BT9727_5038 and BT9727_1446) or BT9727_4633 or BT9727_3940 or BT9727_2284.
- H2O + Ala-Gln ⇌ L-Alanine + L-Glutamine in the cytosol. aminopeptidase (EC 3.4.13.18), encoded by (BT9727_0128 and BT9727_5038 and BT9727_1446) or BT9727_4633 or BT9727_3940 or BT9727_2284.
- H2O + ala-L-asp-L ⇌ L-Alanine + L-Aspartate in the cytosol. aminopeptidase (EC 3.4.13.18), encoded by (BT9727_0128 and BT9727_5038 and BT9727_1446) or BT9727_4633 or BT9727_3940 or BT9727_2284.
- H2O + Ala-His ⇌ L-Alanine + L-Histidine in the cytosol. aminopeptidase (EC 3.4.13.18), encoded by (BT9727_0128 and BT9727_5038 and BT9727_1446) or BT9727_4633 or BT9727_3940 or BT9727_2284.
- H2O + H+ + met-L-ala-L ⇌ L-Alanine + L-Methionine in the cytosol. methionyl aminopeptidase, encoded by (BT9727_0128 and BT9727_5038 and BT9727_1446) or BT9727_4633 or BT9727_3940 or BT9727_2284.
- H2O + Gly-Met ⇌ Glycine + L-Methionine in the cytosol. aminopeptidase (EC 3.4.13.18), encoded by (BT9727_0128 and BT9727_5038 and BT9727_1446) or BT9727_4633 or BT9727_3940 or BT9727_2284.
- H2O + Gly-Leu ⇌ Glycine + L-Leucine in the cytosol. Gly-Leu aminopeptidase (EC 3.4.11.2), encoded by (BT9727_0128 and BT9727_5038 and BT9727_1446) or BT9727_4633 or BT9727_3940 or BT9727_2284.
- H2O + gly-asn-L ⇌ Glycine + L-Asparagine in the cytosol. methionyl aminopeptidase, encoded by (BT9727_0128 and BT9727_5038 and BT9727_1446) or BT9727_4633 or BT9727_3940 or BT9727_2284.
- 24 UDP-glucose + Isopentadecanoyllipoteichoic acid (n=24), linked, unsubstituted ⇌ 24 UDP + Isopentadecanoyllipoteichoic acid (n=24), linked, glucose substituted in the cytosol. isopentadecanoyl-lipoteichoic acid synthesis (n=24), linked, glucose substituted (EC 2.4.1.52), encoded by BT9727_5100.
- UDP-glucose + 1,2-Dianteisopentadecanoyl-sn-glycerol ⇌ UDP + Monoglucosyl-1,2 dianteisopentadecanoylglycerol in the cytosol. anteisopentadecanoyl-UDP-glucosyltransferase (monoglucosyl), encoded by BT9727_0426.
- UDP-glucose + Monoglucosyl-1,2 dianteisopentadecanoylglycerol ⇌ UDP + Diglucosyl-1,2 dianteisopentadecanoylglycerol in the cytosol. anteisopentadecanoyl-UDP-glucosyltransferase (diglucosyl), encoded by BT9727_0426.
- 24 ATP + 24 D-Alanine + Myristoyllipoteichoic acid (n=24), linked, unsubstituted → 24 PPi + 24 AMP + 50 H+ + Myristoyllipoteichoic acid (n=24), linked, D-alanine substituted in the cytosol. myristoyl-lipoteichoic acid synthesis (n=24), unlinked, D-alanine substituted, encoded by BT9727_1256 and BT9727_2606.
- S-Adenosyl-homocysteine + H+ + 5-Methyltetrahydropteroyltri-L-glutamate ⇌ S-Adenosyl-L-methionine + Tetrahydropteroyltri-L-glutamate in the cytosol. Methyltransferase (EC 2.1.1.-), encoded by BT9727_3744.
- UDP-glucose + 1,2-Dianteisoheptadecanoyl-sn-glycerol ⇌ UDP + Monoglucosyl-1,2 dianteisoheptadecanoylglycerol in the cytosol. anteisoheptadecanoyl-UDP-glucosyltransferase (monoglucosyl), encoded by BT9727_0426.
- UDP-glucose + Monoglucosyl-1,2 dianteisoheptadecanoylglycerol ⇌ UDP + Diglucosyl-1,2 dianteisoheptadecanoylglycerol in the cytosol. anteisoheptadecanoyl-UDP-glucosyltransferase (diglucosyl), encoded by BT9727_0426.
- 24 CDPglycerol + Diglucosyl-1,2 dianteisoheptadecanoylglycerol → 24 CMP + 24 H+ + Anteisoheptadecanoyllipoteichoic acid (n=24), linked, unsubstituted in the cytosol. anteisoheptadecanoyl-lipoteichoic acid synthesis (n=24), linked, unsubstituted (EC 2.7.8.12), no gene assigned.
- 24 UDP-N-acetylglucosamine + Anteisoheptadecanoyllipoteichoic acid (n=24), linked, unsubstituted ⇌ 24 UDP + Anteisoheptadecanoyllipoteichoic acid (n=24), linked, N-acetyl-D-glucosamine in the cytosol. anteisoheptadecanoyl-lipoteichoic acid synthesis (n=24), linked, N-acetylglucosamine substituted (EC 2.7.8.-), encoded by BT9727_4880.
- 24 UDP-glucose + Anteisoheptadecanoyllipoteichoic acid (n=24), linked, unsubstituted ⇌ 24 UDP + Anteisoheptadecanoyllipoteichoic acid (n=24), linked, glucose substituted in the cytosol. anteisoheptadecanoyl-lipoteichoic acid synthesis (n=24), linked, glucose substituted (EC 2.4.1.52), encoded by BT9727_5100.
- 24 ATP + 24 D-Alanine + Anteisoheptadecanoyllipoteichoic acid (n=24), linked, unsubstituted → 24 PPi + 24 AMP + 48 H+ + Anteisoheptadecanoyllipoteichoic acid (n=24), linked, D-alanine substituted in the cytosol. anteisoheptadecanoyl-lipoteichoic acid synthesis (n=24), unlinked, D-alanine substituted, encoded by BT9727_2606 and BT9727_1256.
- H+ + ALCTT → CO2 + ACTN in the cytosol. 2-Acetolactate carboxy-lyase (EC 4.1.1.5), encoded by BT9727_0772.
- NAD + TTP ⇌ NADP + H+ + dTDP in the cytosol. NAD kinase (dTTP) (EC 2.7.1.23), encoded by BT9727_1102.
- 24 UDP-N-acetylglucosamine + Palmitoyllipoteichoic acid (n=24), linked, unsubstituted ⇌ 24 UDP + Palmitoyllipoteichoic acid (n=24), linked, N-acetyl-D-glucosamine in the cytosol. palmitoyl-lipoteichoic acid synthesis (n=24), linked, N-acetylglucosamine substituted (EC 2.7.8.-), encoded by BT9727_4880.
- H2O + gly-pro-L → Glycine + L-Proline in the cytosol. methionyl aminopeptidase, encoded by (BT9727_0128 and BT9727_5038 and BT9727_1446) or BT9727_4633 or BT9727_3940 or BT9727_2284.
- O2 + 2 2-Methylbutyryl-CoA → 2 H2O + 2 Tiglyl-CoA in the cytosol. (S)-2-methylbutanoyl-CoA:oxygen 2,3-oxidoreductase (EC 1.3.99.2), encoded by BT9727_2857 and BT9727_5026 and BT9727_4717 and BT9727_2128 and BT9727_5025.
- ATP + CoA + fa4 → PPi + AMP + fa4coa in the cytosol. FACOAL150(anteiso) (EC 6.2.1.3), encoded by BT9727_2709 and BT9727_4261 and BT9727_3380 and BT9727_1003 and BT9727_3198 and BT9727_0778.
- 24 UDP-N-acetylglucosamine + Anteisopentadecanoyllipoteichoic acid (n=24), linked, unsubstituted ⇌ 24 UDP + Anteisopentadecanoyllipoteichoic acid (n=24), linked, N-acetyl-D-glucosamine in the cytosol. anteisopentadecanoyl-lipoteichoic acid synthesis (n=24), linked, N-acetylglucosamine substituted (EC 2.7.8.-), encoded by BT9727_4880.
- ATP + H2CO3 + AIR → ADP + Phosphate + H+ + 5'-Phosphoribosyl-4-carboxy-5-aminoimidazole in the cytosol. NCAIR synthetase and NCAIR mutase, encoded by BT9727_0260 and BT9727_0261.
- O2 + FMNH2 + hexanesulfonate → H2O + FMN + H+ + Sulfite + hexanal in the cytosol. FMN-dependent monooxygenase (hexanesulfonate), encoded by BT9727_2662.
- 3 H2O + H2S + 3 Oxidizedferredoxin ⇌ 6 H+ + Sulfite + 3 Reducedferredoxin in the cytosol. sulphite reductase (EC 1.8.7.1), encoded by BT9727_1306.
- 24 ATP + 24 D-Alanine + Isopentadecanoyllipoteichoic acid (n=24), linked, unsubstituted → 24 PPi + 24 AMP + 48 H+ + Isopentadecanoyllipoteichoic acid (n=24), linked, D-alanine substituted in the cytosol. isopentadecanoyl-lipoteichoic acid synthesis (n=24), unlinked, D-alanine substituted, encoded by BT9727_2606 and BT9727_1256.
- NADH + H+ + 14-methyl-trans-pentadec-2-enoyl-ACP → NAD + 14-methyl-pentadecanoyl-ACP in the cytosol. 14-methyl-trans-pentadec-2-enoyl-ACP:NAD+ oxidoreductase (A-specific) (EC 1.3.1.0), encoded by BT9727_1119.
- H2O + AIR ⇌ 0.5 O2 + Phosphate + H+ + Glycolaldehyde + Toxopyrimidine in the cytosol. 4-amino-5-hydroxymethyl-2-methylpyrimidine synthetase, encoded by BT9727_4908.
- Acetyl-CoA + Carboxybiotin-carboxyl-carrier protein → Malonyl-CoA + Holo-[carboxylase] in the cytosol. Acetyl-CoA:carbon-dioxide ligase (ADP-forming) (EC 6.4.1.2), encoded by BT9727_4330 and BT9727_4329.
- NADH + H+ + 10-methyl-trans-undec-2-enoyl-ACP → NAD + 10-methyl-undecanoyl-ACP in the cytosol. 10-methyl-trans-undec-2-enoyl-ACP:NAD+ oxidoreductase (A-specific) (EC 1.3.1.0), encoded by BT9727_1119.
- Malonyl-acyl-carrierprotein- + 10-methyl-undecanoyl-ACP → CO2 + ACP + 12-methyl-3-oxo-tridecanoyl-ACP in the cytosol. 10-methyl-undecanoyl-ACP:malonyl-[acyl-carrier-protein] C-acyltransferase (decarboxylating) (EC 2.3.1.0), encoded by BT9727_1077 and BT9727_1078.
- NADPH + H+ + 12-methyl-3-oxo-tridecanoyl-ACP ⇌ NADP + 12-methyl-3-hydroxy-tridecanoyl-ACP in the cytosol. 12-methyl-3-oxo-tridecanoyl-ACP:NADP+ oxidoreductase (EC 1.1.1.0), encoded by BT9727_4358 and BT9727_3314 and BT9727_3592 and BT9727_0164 and BT9727_1793 and BT9727_3758.
- NADH + H+ + 6-methyl-trans-hept-2-enoyl-ACP → NAD + 6-methyl-heptanoyl-ACP in the cytosol. 6-methyl-trans-hept-2-enoyl-ACP:NAD+ oxidoreductase (A-specific) (EC 1.3.1.0), encoded by BT9727_1119.
- Malonyl-acyl-carrierprotein- + 6-methyl-heptanoyl-ACP → CO2 + ACP + 8-methyl-3-oxo-nonanoyl-ACP in the cytosol. 6-methyl-heptanoyl-ACP:malonyl-[acyl-carrier-protein] C-acyltransferase (decarboxylating) (EC 2.3.1.0), encoded by BT9727_1077 and BT9727_1078.
- NADPH + H+ + 8-methyl-3-oxo-nonanoyl-ACP ⇌ NADP + 8-methyl-3-hydroxy-nonanoyl-ACP in the cytosol. 8-methyl-3-oxo-nonanoyl-ACP:NADP+ oxidoreductase (EC 1.1.1.0), encoded by BT9727_4358 and BT9727_3314 and BT9727_3592 and BT9727_0164 and BT9727_1793 and BT9727_3758.
- H+ + dATP + GMP ⇌ GDP + dADP in the cytosol. guanylate kinase (GMP:dATP), encoded by BT9727_3612.
- H2O + Brachiose → 2 D-Glucose in the cytosol. Isomaltose 6-alpha-D-glucanohydrolase (EC 3.2.1.10), encoded by BT9727_3756.
- H2O + alpha-Methyl-D-glucoside ⇌ D-Glucose + Methanol in the cytosol. beta-glucosidase (methyl-alpha-D-glucoside) (EC 3.2.1.21), encoded by BT9727_0878.
- H2O + beta-Methylglucoside ⇌ D-Glucose + Methanol in the cytosol. beta-glucosidase (EC 3.2.1.21), encoded by BT9727_0878.
- → RNA transcription in the cytosol. RNA transcription, encoded by BT9727_3590 and BT9727_4032 and BT9727_1418 and BT9727_3557 and BT9727_0098 and BT9727_5147 and BT9727_5168 and BT9727_0132 and BT9727_3582 and BT9727_0099 and BT9727_5146.
- UDP-glucose + 1,2-Diisotetradecanoyl-sn-glycerol ⇌ UDP + Monoglucosyl-1,2 diisotetradecanoylglycerol in the cytosol. isotetradecanoyl-UDP-glucosyltransferase (monoglucosyl), encoded by BT9727_0426.
- UDP-glucose + Monoglucosyl-1,2 diisotetradecanoylglycerol ⇌ UDP + Diglucosyl-1,2 diisotetradecanoylglycerol in the cytosol. isotetradecanoyl-UDP-glucosyltransferase (diglucosyl), encoded by BT9727_0426.
- O2 + 4 H+ + 4 Cytochrome c2+ ⇌ 2 H2O + 4 Cytochrome c3+ in the cytosol. Ferrocytochrome-c:oxygen oxidoreductase (EC 1.7.2.1, 1.9.3.1), encoded by BT9727_3687 or BT9727_3684 or BT9727_3686 or BT9727_3685.
- NADPH + O2 + 2 N-(omega)-Hydroxyarginine ⇌ NADP + 5 H+ + 2 Citrulline + 2 NO in the cytosol. N-(omega)-Hydroxyarginine,NADPH:oxygen oxidoreductase (EC 1.14.13.39), encoded by BT9727_5126.
- H2O + NAD + Aminoacetaldehyde → NADH + Glycine + 2 H+ in the cytosol. aldehyde dehydrogenase (aminoacetaldehyde, NAD), encoded by BT9727_1176 and BT9727_3313.
- 24 ATP + 24 D-Alanine + Isotetradecanoyllipoteichoic acid (n=24), linked, unsubstituted → 24 PPi + 24 AMP + 48 H+ + Isotetradecanoyllipoteichoic acid (n=24), linked, D-alanine substituted in the cytosol. isotetradecanoyl-lipoteichoic acid synthesis (n=24), unlinked, D-alanine substituted, encoded by BT9727_2606 and BT9727_1256.
- H2O + Ala-Leu → L-Alanine + L-Leucine in the cytosol. aminopeptidase (EC 3.4.13.18), encoded by (BT9727_0128 and BT9727_5038 and BT9727_1446) or BT9727_4633 or BT9727_3940 or BT9727_2284.
- 24 UDP-glucose + Myristoyllipoteichoic acid (n=24), linked, unsubstituted ⇌ 24 UDP + Myristoyllipoteichoic acid (n=24), linked, glucose substituted in the cytosol. myristoyl-lipoteichoic acid synthesis (n=24), linked, glucose substituted (EC 2.4.1.52), encoded by BT9727_5100.
- ATP + CoA + fa12 → PPi + AMP + fa12coa in the cytosol. FACOAL170(anteiso) (EC 6.2.1.3), encoded by BT9727_3198 and BT9727_4261 and BT9727_3380 and BT9727_1003 and BT9727_2709 and BT9727_0778.
- → Protein biosynthesis in the cytosol. Protein biosynthesis, encoded by BT9727_0102 and BT9727_4292 and BT9727_0109 and BT9727_0084 and BT9727_0105 and BT9727_3017 and BT9727_0111 and BT9727_0096 and BT9727_0101 and BT9727_4136 and BT9727_0133 and BT9727_0118 and BT9727_0094 and BT9727_3607 and BT9727_0138 and BT9727_3665 and BT9727_0086 and BT9727_4046 and BT9727_4391 and BT9727_4121 and BT9727_0110 and BT9727_4293 and BT9727_1995 and BT9727_0288 and BT9727_5045 and BT9727_1992 and BT9727_0113 and BT9727_3581 and BT9727_0123 and BT9727_0139 and BT9727_0119 and BT9727_0125 and BT9727_0117 and BT9727_4191 and BT9727_5155 and BT9727_4178 and BT9727_0058 and BT9727_0290 and BT9727_4777 and BT9727_0289 and BT9727_3549 and BT9727_0108 and BT9727_5153 and BT9727_4304 and BT9727_3599 and BT9727_0112 and BT9727_4294 and BT9727_5150 and BT9727_0013 and BT9727_0116 and BT9727_3143 and BT9727_0106 and BT9727_4176 and BT9727_0122 and BT9727_0115 and BT9727_4389 and BT9727_0124 and BT9727_0107 and BT9727_4305 and BT9727_0034 and BT9727_4472 and BT9727_0130 and BT9727_3585 and BT9727_4135 and BT9727_0121 and BT9727_5015 and BT9727_0131 and BT9727_0120 and BT9727_0072 and BT9727_3568 and BT9727_1999 and BT9727_0095 and BT9727_3637 and BT9727_2161 and BT9727_4307 and BT9727_1081 and BT9727_4059 and BT9727_0114.
- UDP-glucose + 1,2-Diacyl-sn-glycerol dioctadecanoyl ⇌ UDP + Monoglucosyl-1,2 distearoylglycerol in the cytosol. stearoyl-UDP-glucosyltransferase (monoglucosyl), encoded by BT9727_0426.
- UDP-glucose + Monoglucosyl-1,2 distearoylglycerol ⇌ UDP + Diglucosyl-1,2 distearoylglycerol in the cytosol. stearoyl-UDP-glucosyltransferase (diglucosyl), encoded by BT9727_0426.
- 24 CDPglycerol + Diglucosyl-1,2 distearoylglycerol → 24 CMP + 24 H+ + Stearoyllipoteichoic acid (n=24), linked, unsubstituted in the cytosol. stearoyl-lipoteichoic acid synthesis (n=24), linked, unsubstituted (EC 2.7.8.12), no gene assigned.
- 24 UDP-N-acetylglucosamine + Stearoyllipoteichoic acid (n=24), linked, unsubstituted ⇌ 24 UDP + Stearoyllipoteichoic acid (n=24), linked, N-acetyl-D-glucosamine in the cytosol. stearoyl-lipoteichoic acid synthesis (n=24), linked, N-acetylglucosamine substituted (EC 2.7.8.-), encoded by BT9727_4880.
- 24 UDP-glucose + Stearoyllipoteichoic acid (n=24), linked, unsubstituted ⇌ 24 UDP + Stearoyllipoteichoic acid (n=24), linked, glucose substituted in the cytosol. stearoyl-lipoteichoic acid synthesis (n=24), linked, glucose substituted (EC 2.4.1.52), encoded by BT9727_5100.
- 24 ATP + 24 D-Alanine + Stearoyllipoteichoic acid (n=24), linked, unsubstituted → 24 PPi + 24 AMP + 48 H+ + Stearoyllipoteichoic acid (n=24), linked, D-alanine substituted in the cytosol. stearoyl-lipoteichoic acid synthesis (n=24), unlinked, D-alanine substituted, encoded by BT9727_1256 and BT9727_2606.
- 24 ATP + 24 D-Alanine + Palmitoyllipoteichoic acid (n=24), linked, unsubstituted → 24 PPi + 24 AMP + 48 H+ + Palmitoyllipoteichoic acid (n=24), linked, D-alanine substituted in the cytosol. palmitoyl-lipoteichoic acid synthesis (n=24), unlinked, D-alanine substituted, encoded by BT9727_1256 and BT9727_2606.
- 24 ATP + 24 D-Alanine + Isohexadecanoyllipoteichoic acid (n=24), linked, unsubstituted → 24 PPi + 24 AMP + 48 H+ + Isohexadecanoyllipoteichoic acid (n=24), linked, D-alanine substituted in the cytosol. isohexadecanoyl-lipoteichoic acid synthesis (n=24), unlinked, D-alanine substituted, encoded by BT9727_2606 and BT9727_1256.
- O2 + FMNH2 + butanesulfonate → H2O + FMN + H+ + Sulfite + Butanal in the cytosol. FMNH2-dependent monooxygenase (butanesulfonate) (EC 1.14.14.5), encoded by BT9727_2662.
- 5 H2O + Dextrin → 6 D-Glucose in the cytosol. Maltodextrin glucosidase (dextrin), encoded by BT9727_3756.
- 24 UDP-glucose + Anteisopentadecanoyllipoteichoic acid (n=24), linked, unsubstituted ⇌ 24 UDP + Anteisopentadecanoyllipoteichoic acid (n=24), linked, glucose substituted in the cytosol. anteisopentadecanoyl-lipoteichoic acid synthesis (n=24), linked, glucose substituted (EC 2.4.1.52), encoded by BT9727_5100.
- ATP + D-Fructose ⇌ ADP + H+ + D-fructose-6-phosphate in the cytosol. ATP:D-fructose 6-phosphotransferase (EC 2.7.1.1, 2.7.1.4), encoded by BT9727_0666.
- D-mannose-6-phosphate ⇌ D-fructose-6-phosphate in the cytosol. D-mannose-6-phosphate aldose-ketose-isomerase (EC 5.3.1.8), encoded by BT9727_2719 and BT9727_3029.
- D-glucose-6-phosphate ⇌ D-fructose-6-phosphate in the cytosol. D-glucose-6-phosphate aldose-ketose-isomerase (EC 5.3.1.9), encoded by BT9727_4607.
- UDP-glucose + 1,2-Diisoheptadecanoyl-sn-glycerol ⇌ UDP + Monoglucosyl-1,2 diisoheptadecanoylglycerol in the cytosol. isoheptadecanoyl-UDP-glucosyltransferase (monoglucosyl), encoded by BT9727_0426.
- UDP-glucose + Monoglucosyl-1,2 diisoheptadecanoylglycerol ⇌ UDP + Diglucosyl-1,2 diisoheptadecanoylglycerol in the cytosol. isoheptadecanoyl-UDP-glucosyltransferase (diglucosyl), encoded by BT9727_0426.
- 24 CDPglycerol + Diglucosyl-1,2 diisoheptadecanoylglycerol → 24 CMP + 24 H+ + Isoheptadecanoyllipoteichoic acid (n=24), linked, unsubstituted in the cytosol. isoheptadecanoyl-lipoteichoic acid synthesis (n=24), linked, unsubstituted (EC 2.7.8.12), no gene assigned.
- 24 UDP-N-acetylglucosamine + Isoheptadecanoyllipoteichoic acid (n=24), linked, unsubstituted ⇌ 24 UDP + Isoheptadecanoyllipoteichoic acid (n=24), linked, N-acetyl-D-glucosamine in the cytosol. isoheptadecanoyl-lipoteichoic acid synthesis (n=24), linked, N-acetylglucosamine substituted (EC 2.7.8.-), encoded by BT9727_4880.
- 24 UDP-glucose + Isoheptadecanoyllipoteichoic acid (n=24), linked, unsubstituted ⇌ 24 UDP + Isoheptadecanoyllipoteichoic acid (n=24), linked, glucose substituted in the cytosol. isoheptadecanoyl-lipoteichoic acid synthesis (n=24), linked, glucose substituted (EC 2.4.1.52), encoded by BT9727_5100.
- 24 ATP + 24 D-Alanine + Isoheptadecanoyllipoteichoic acid (n=24), linked, unsubstituted → 24 PPi + 24 AMP + 48 H+ + Isoheptadecanoyllipoteichoic acid (n=24), linked, D-alanine substituted in the cytosol. isoheptadecanoyl-lipoteichoic acid synthesis (n=24), unlinked, D-alanine substituted, encoded by BT9727_1256 and BT9727_2606.
- 45 UDPglucuronate + 45 UDP-N-acetyl-D-galactosamine ⇌ 45 UDP + 45 UMP + teichuronic acid (GlcA + GalNac, 45 repeating unit) in the cytosol. teichuronic acid (n=45), unlinked, GalNAc-GlcA repeated, encoded by BT9727_1469 and BT9727_1470.
- ALCTT ⇌ 2-Oxo-3-hydroxyisovalerate in the cytosol. 2-Acetolactate methylmutase (EC 5.4.99.3), encoded by BT9727_1693 and BT9727_1283.
- hexadecanoyl-acp + Malonyl-acyl-carrierprotein- → CO2 + ACP + 3-Oxooctodecanoyl-ACP in the cytosol. 3-Oxooctodecanoyl-ACP:malonyl-[acyl-carrier-protein] C-acyltransferase (decarboxylating) (EC 2.3.1.0), encoded by BT9727_1077 and BT9727_1078.
- NADPH + H+ + 3-Oxooctodecanoyl-ACP ⇌ NADP + 3-Hydroxyoctodecanoyl-ACP in the cytosol. 3-Hydroxyoctodecanoyl-ACP:NADP+ oxidoreductase (EC 1.1.1.0), encoded by BT9727_4358 and BT9727_3314 and BT9727_3592 and BT9727_0164 and BT9727_1793 and BT9727_3758.
- 24 UDP-N-acetylglucosamine + Isopentadecanoyllipoteichoic acid (n=24), linked, unsubstituted ⇌ 24 UDP + Isopentadecanoyllipoteichoic acid (n=24), linked, N-acetyl-D-glucosamine in the cytosol. isopentadecanoyl-lipoteichoic acid synthesis (n=24), linked, N-acetylglucosamine substituted (EC 2.7.8.-), encoded by BT9727_4880.
- H2O + 5-Hydroxyisourate → CO2 + H+ + (R)-Allantoin in the cytosol. rxn04132, no gene assigned.
- 24 ATP + 24 D-Alanine + Anteisopentadecanoyllipoteichoic acid (n=24), linked, unsubstituted → 24 PPi + 24 AMP + 47 H+ + Anteisopentadecanoyllipoteichoic acid (n=24), linked, D-alanine substituted in the cytosol. anteisopentadecanoyl-lipoteichoic acid synthesis (n=24), unlinked, D-alanine substituted, encoded by BT9727_2606 and BT9727_1256.
- ATP + DKH ⇌ ADP + H+ + DKHP in the cytosol. ATP:5-dehydro-2-deoxy-D-gluconate 6-phosphotransferase, encoded by BT9727_2301 and BT9727_2296.
- ATP + CoA + fa1 → PPi + AMP + fa1coa in the cytosol. FACOAL140(ISO) (EC 6.2.1.3), encoded by BT9727_3198 and BT9727_4261 and BT9727_3380 and BT9727_1003 and BT9727_2709 and BT9727_0778.
- 24 UDP-glucose + Isotetradecanoyllipoteichoic acid (n=24), linked, unsubstituted ⇌ 24 UDP + Isotetradecanoyllipoteichoic acid (n=24), linked, glucose substituted in the cytosol. isotetradecanoyl-lipoteichoic acid synthesis (n=24), linked, glucose substituted (EC 2.4.1.52), encoded by BT9727_5100.
- NADH + H+ + 4-methyl-trans-pent-2-enoyl-ACP → NAD + 4-methyl-pentanoyl-ACP in the cytosol. 4-methyl-trans-pent-2-enoyl-ACP:NAD+ oxidoreductase (A-specific) (EC 1.3.1.0), encoded by BT9727_1119.
- Malonyl-acyl-carrierprotein- + 4-methyl-pentanoyl-ACP → CO2 + ACP + 6-methyl-3-oxo-heptanoyl-ACP in the cytosol. 4-methyl-pentanoyl-ACP:malonyl-[acyl-carrier-protein] C-acyltransferase (decarboxylating) (EC 2.3.1.0), encoded by BT9727_1077 and BT9727_1078.
- NADPH + H+ + 6-methyl-3-oxo-heptanoyl-ACP ⇌ NADP + 6-methyl-3-hydroxy-heptanoyl-ACP in the cytosol. 6-methyl-3-oxo-heptanoyl-ACP:NADP+ oxidoreductase (EC 1.1.1.0), encoded by BT9727_4358 and BT9727_3314 and BT9727_3592 and BT9727_0164 and BT9727_1793 and BT9727_3758.
- NADH + H+ + 12-methyl-trans-tridec-2-enoyl-ACP → NAD + 12-methyl-tridecanoyl-ACP in the cytosol. 12-methyl-trans-tridec-2-enoyl-ACP:NAD+ oxidoreductase (A-specific) (EC 1.3.1.0), encoded by BT9727_1119.
- Malonyl-acyl-carrierprotein- + 12-methyl-tridecanoyl-ACP → CO2 + ACP + 14-methyl-3-oxo-pentadecanoyl-ACP in the cytosol. 12-methyl-tridecanoyl-ACP:malonyl-[acyl-carrier-protein] C-acyltransferase (decarboxylating) (EC 2.3.1.0), encoded by BT9727_1077 and BT9727_1078.
- NADPH + H+ + 14-methyl-3-oxo-pentadecanoyl-ACP ⇌ NADP + 14-methyl-3-hydroxy-pentadecanoyl-ACP in the cytosol. 14-methyl-3-oxo-pentadecanoyl-ACP:NADP+ oxidoreductase (EC 1.1.1.0), encoded by BT9727_4358 and BT9727_3314 and BT9727_3592 and BT9727_0164 and BT9727_1793 and BT9727_3758.
- H2O + Glycerone-phosphate → Phosphate + Glycerone in the cytosol. Glycerone phosphate phosphohydrolase (alkaline optimum) (EC 3.1.3.1, 3.1.3.2), encoded by BT9727_4082 and BT9727_2738.
- H+ + Glycerol-3-phosphate + Palmitoyl-CoA → CoA + 1-hexadecanoyl-sn-glycerol 3-phosphate in the cytosol. glycerol-3-phosphate: acyl-coa acyltransferase (16:0) (EC 2.3.1.15), encoded by BT9727_3361 and BT9727_3594.
- Palmitoyl-CoA + 1-hexadecanoyl-sn-glycerol 3-phosphate → CoA + 1,2-dihexadecanoyl-sn-glycerol 3-phosphate in the cytosol. palmitoyl-1-acylglycerol-3-phosphate O-acyltransferase (EC 2.3.1.51), encoded by BT9727_2026 and BT9727_0193.
- 4a-Hydroxytetrahydrobiopterin ⇌ H2O + Dihydrobiopterin in the cytosol. 4a-hydroxytetrahydrobiopterin hydro-lyase (EC 4.2.1.96), encoded by BT9727_4092.
- ATP + CoA + fa11 → PPi + AMP + fa11coa in the cytosol. FACOAL170(ISO) (EC 6.2.1.3), encoded by BT9727_3198 and BT9727_4261 and BT9727_3380 and BT9727_1003 and BT9727_2709 and BT9727_0778.
- UDP-glucose + 1,2-Diisohexadecanoyl-sn-glycerol ⇌ UDP + Monoglucosyl-1,2 diisohexadecanoylglycerol in the cytosol. isohexadecanoyl-UDP-glucosyltransferase (monoglucosyl), encoded by BT9727_0426.
- UDP-glucose + Monoglucosyl-1,2 diisohexadecanoylglycerol ⇌ UDP + Diglucosyl-1,2 diisohexadecanoylglycerol in the cytosol. isohexadecanoyl-UDP-glucosyltransferase (diglucosyl), encoded by BT9727_0426.
- UDP-glucose + 1,2-Diacyl-sn-glycerol dihexadecanoyl ⇌ UDP + Monoglucosyl-1,2 dipalmitoylglycerol in the cytosol. palmitoyl-UDP-glucosyltransferase (monoglucosyl), encoded by BT9727_0426.
- UDP-glucose + Monoglucosyl-1,2 dipalmitoylglycerol ⇌ UDP + Diglucosyl-1,2 dipalmitoylglycerol in the cytosol. palmitoyl-UDP-glucosyltransferase (diglucosyl), encoded by BT9727_0426.
- 24 UDP-glucose + Isohexadecanoyllipoteichoic acid (n=24), linked, unsubstituted ⇌ 24 UDP + Isohexadecanoyllipoteichoic acid (n=24), linked, glucose substituted in the cytosol. isohexadecanoyl-lipoteichoic acid synthesis (n=24), linked, glucose substituted (EC 2.4.1.52), encoded by BT9727_5100.
- ATP + CoA + fa3 → PPi + AMP + fa3coa in the cytosol. FACOAL150(ISO) (EC 6.2.1.3), encoded by BT9727_3198 and BT9727_4261 and BT9727_3380 and BT9727_1003 and BT9727_2709 and BT9727_0778.
- NAD + Dihydrolipoamide ⇌ NADH + H+ + Lipoamide in the cytosol. Dihydrolipoamide:NAD+ oxidoreductase (EC 1.8.1.4), encoded by BT9727_3906 or BT9727_3712 or BT9727_2536.
- 24 UDP-N-acetylglucosamine + Isohexadecanoyllipoteichoic acid (n=24), linked, unsubstituted ⇌ 24 UDP + Isohexadecanoyllipoteichoic acid (n=24), linked, N-acetyl-D-glucosamine in the cytosol. isohexadecanoyl-lipoteichoic acid synthesis (n=24), linked, N-acetylglucosamine substituted (EC 2.7.8.-), encoded by BT9727_4880.
- H2O + cellobiose 6-phoshate → D-Glucose + D-glucose-6-phosphate in the cytosol. 6-phospho-beta-D-glucosyl-(1->4)-D-glucose 6-phosphoglucohydrolase (EC 3.2.1.86), encoded by BT9727_4886 and BT9727_0878.
- NADH + H+ + 8-methyl-trans-non-2-enoyl-ACP → NAD + 8-methyl-nonanoyl-ACP in the cytosol. 8-methyl-trans-non-2-enoyl-ACP:NAD+ oxidoreductase (A-specific) (EC 1.3.1.0), encoded by BT9727_1119.
- Malonyl-acyl-carrierprotein- + 8-methyl-nonanoyl-ACP → CO2 + ACP + 10-methyl-3-oxo-undecanoyl-ACP in the cytosol. 8-methyl-nonanoyl-ACP:malonyl-[acyl-carrier-protein] C-acyltransferase (decarboxylating) (EC 2.3.1.0), encoded by BT9727_1077 and BT9727_1078.
- NADPH + H+ + 10-methyl-3-oxo-undecanoyl-ACP ⇌ NADP + 10-methyl-3-hydroxy-undecanoyl-ACP in the cytosol. 10-methyl-3-oxo-undecanoyl-ACP:NADP+ oxidoreductase (EC 1.1.1.0), encoded by BT9727_4358 and BT9727_3314 and BT9727_3592 and BT9727_0164 and BT9727_1793 and BT9727_3758.
- Phosphate + Glycogen ⇌ Glucose-1-phosphate + glycogen(n-1) in the cytosol. 1,4-alpha-glucan-branching enzyme, encoded by BT9727_4595.
- H2O + 5-Hydroxyisourate → CO2 + H+ + Allantoin in the cytosol. rxn04133, no gene assigned.
- UDP-glucose + 1,2-Diisopentadecanoyl-sn-glycerol ⇌ UDP + Monoglucosyl-1,2 diisopentadecanoylglycerol in the cytosol. isopentadecanoyl-UDP-glucosyltransferase (monoglucosyl), encoded by BT9727_0426.
- UDP-glucose + Monoglucosyl-1,2 diisopentadecanoylglycerol ⇌ UDP + Diglucosyl-1,2 diisopentadecanoylglycerol in the cytosol. isopentadecanoyl-UDP-glucosyltransferase (diglucosyl), encoded by BT9727_0426.
- H2O + Acetamide → NH3 + Acetate in the cytosol. Acetamide amidohydrolase (EC 3.5.1.4), encoded by BT9727_3776.
- UDP-glucose + 1,2-Diacyl-sn-glycerol ditetradecanoyl ⇌ UDP + Monoglucosyl-1,2 dimyristoylglycerol in the cytosol. myristoyl-UDP-glucosyltransferase (monoglucosyl), encoded by BT9727_0426.
- UDP-glucose + Monoglucosyl-1,2 dimyristoylglycerol ⇌ UDP + Diglucosyl-1,2 dimyristoylglycerol in the cytosol. myristoyl-UDP-glucosyltransferase (diglucosyl), encoded by BT9727_0426.
- 24 UDP-N-acetylglucosamine + Myristoyllipoteichoic acid (n=24), linked, unsubstituted ⇌ 24 UDP + Myristoyllipoteichoic acid (n=24), linked, N-acetyl-D-glucosamine in the cytosol. myristoyl-lipoteichoic acid synthesis (n=24), linked, N-acetylglucosamine substituted (EC 2.7.8.-), encoded by BT9727_4880.
- H2O + Cystathionine → NH3 + Pyruvate + Homocysteine in the cytosol. Cystathionine L-homocysteine-lyase (deaminating) (EC 4.4.1.8), encoded by BT9727_4616 and BT9727_3998.
- TPP + ALCTT ⇌ Pyruvate + 2-Hydroxyethyl-ThPP in the cytosol. 2-Acetolactate pyruvate-lyase (carboxylating) (EC 2.2.1.6), encoded by (BT9727_1281 and BT9727_1282 and BT9727_1692 and BT9727_1691) or BT9727_0771.
- 2-Oxobutyrate + 2-Hydroxyethyl-ThPP ⇌ TPP + 2-Aceto-2-hydroxybutanoate in the cytosol. (S)-2-Aceto-2-hydroxybutanoate pyruvate-lyase (carboxylating) (EC 2.2.1.6), encoded by BT9727_1281 and BT9727_1282 and BT9727_1692 and BT9727_1691.
- NADH + H+ + trans-Octodec-2-enoyl-ACP → NAD + Octodecanoyl-ACP in the cytosol. trans-Octodec-2-enoyl-ACP:NAD+ oxidoreductase (A-specific) (EC 1.3.1.0), encoded by BT9727_1119.
- O2 + 2 Isobutyryl-CoA → 2 H2O + 2 Methacrylyl-CoA in the cytosol. 2-Methylpropanoyl-CoA:oxygen 2,3-oxidoreductase (EC 1.3.99.2), encoded by BT9727_2857 and BT9727_5026 and BT9727_4717 and BT9727_2128 and BT9727_5025.
- 24 UDP-N-acetylglucosamine + Isotetradecanoyllipoteichoic acid (n=24), linked, unsubstituted ⇌ 24 UDP + Isotetradecanoyllipoteichoic acid (n=24), linked, N-acetyl-D-glucosamine in the cytosol. isotetradecanoyl-lipoteichoic acid synthesis (n=24), linked, N-acetylglucosamine substituted (EC 2.7.8.-), encoded by BT9727_4880.
- 45 CDPglycerol + N-Acetyl-beta-D-mannosaminyl-1,4-N-acetyl-D- glucosaminyldiphosphoundecaprenol → 45 CMP + 45 H+ + Prenol-45n teichoic acid in the cytosol. CDP-glycerol:poly(glycerophosphate) glycerophosphotransferase (EC 2.7.8.12), no gene assigned.
- 45 UDP-glucose + Prenol-45n teichoic acid ⇌ 45 UDP + Prenol-45n teichoic acid-glucose substituted in the cytosol. Poly(glycerol-phosphate) alpha-glucosyltransferase (EC 2.4.1.52), encoded by BT9727_5100.
- 45 ATP + 45 D-Alanine + Prenol-45n teichoic acid → 45 PPi + 45 AMP + 90 H+ + Prenol-45n teichoic acid-alanine substituted in the cytosol. D-alanine-poly(phosphoribitol) ligase (EC 6.1.1.13), encoded by BT9727_1258 and BT9727_2606 and BT9727_1256 and BT9727_1257 and BT9727_1259.
- O2 + 2 2-Octaprenylphenol → 2 2-Octaprenyl-6-hydroxyphenol in the cytosol. 2-octaprenylphenol hydroxylase, no gene assigned.
- O2 + 2-Octaprenyl-6-methoxyphenol → H2O + 2-Octaprenyl-6-methoxy-1,4-benzoquinone in the cytosol. 2-octaprenyl-6-methoxyphenol hydroxylase, no gene assigned.
- Isopentenyldiphosphate + all-trans-Heptaprenyl diphosphate → PPi + H+ + Farnesylfarnesylgeraniol in the cytosol. rxn12008 (EC 2.5.1.-), no gene assigned.
- H2O + Adenosine 3-5-bisphosphate → Phosphate + AMP in the cytosol. Adenosine 3',5'-bisphosphate 3'-phosphohydrolase (EC 3.1.3.7), no gene assigned.
- H2O + 30 UDP-glucose + 30 UDP-N-acetyl-D-galactosamine → 30 UDP + 30 H+ + 30 UMP + tcam in the cytosol. TECA4S, no gene assigned.
- H2O + trdox + Peptide-L-methionine ⇌ trdrd + Peptide-L-methionine (R)-S-oxide in the cytosol. peptide-methionine:thioredoxin-disulfide S-oxidoreductase (EC 1.8.4.12), encoded by BT9727_5115.
- H2O2 + trdrd → 2 H2O + trdox in the cytosol. hydrogen peroxide reductase (thioredoxin) (EC 1.11.1.-), encoded by BT9727_4256 and BT9727_0364 and BT9727_1989 and BT9727_4698 and BT9727_1269 and BT9727_0671.